One subsystem of carve_LBmedium_gram_Btheta (inestm28/BioinformaticsDissertation2022), a genome-scale metabolic model of an organism or community that the file does not name: 11 reactions and 13 genes.
The model file names no subsystems; reactions are grouped by the subsystem or pathway that their identifiers have in BiGG, VMH, KEGG or MetaCyc, so a group may be only a fragment of its pathway.

1. 3-deoxy -D-manno-octulosonic -acid 8-phosphate synthase, EC 2.5.1.55
   D-Arabinose 5-phosphate + H2O + Phosphoenolpyruvate → 3-Deoxy-D-manno-octulosonate 8-phosphate + Phosphate  (cytosol)
   Genes: WP_008759991.1

2. 3-deoxy-manno-octulosonate-8-phosphatase, EC 3.1.3.45
   H2O + 3-Deoxy-D-manno-octulosonate 8-phosphate → 3-Deoxy-D-manno-2-octulosonate + Phosphate  (cytosol)
   Genes: WP_008767822.1 or WP_008767850.1

3. 3-deoxy-manno-octulosonate cytidylyltransferase, EC 2.7.7.38
   CTP + 3-Deoxy-D-manno-2-octulosonate → CMP-3-deoxy-D-manno-octulosonate + Diphosphate  (cytosol)
   Genes: WP_008761419.1

4. 3-deoxy-D-manno-octulosonic acid transferase, EC 2.4.99.12
   CMP-3-deoxy-D-manno-octulosonate + 2,3,2'3'-Tetrakis(beta-hydroxymyristoyl)-D-glucosaminyl-1,6-beta-D-glucosamine 1,4'-bisphosphate → CMP + H+ + KDO-lipid IV(A)  (cytosol)
   Genes: WP_008765419.1

5. 3-deoxy-D-manno-octulosonic acid transferase, EC 2.4.99.13
   CMP-3-deoxy-D-manno-octulosonate + KDO-lipid IV(A) → CMP + H+ + KDO(2)-lipid IV(A)  (cytosol)
   Genes: WP_008765419.1

6. UDP-N-acetylglucosamine acyltransferase, EC 2.3.1.129
   (R)-3-Hydroxytetradecanoyl-[acyl-carrier protein] + UDP-N-acetyl-D-glucosamine ⇌ Acyl carrier protein + UDP-3-O-(3-hydroxytetradecanoyl)-N-acetylglucosamine  (cytosol)
   Genes: WP_004291965.1 or WP_008762937.1 or WP_008764415.1 or (WP_004291965.1 and WP_008762937.1) or (WP_004291965.1 and WP_008764415.1)

7. UDP-3-O-acetylglucosamine deacetylase, EC 3.5.1.108
   H2O + UDP-3-O-(3-hydroxytetradecanoyl)-N-acetylglucosamine → Acetate + UDP-3-O-(3-hydroxytetradecanoyl)-D-glucosamine  (cytosol)
   Genes: WP_008759880.1

8. UDP-3-O-(3-hydroxymyristoyl)glucosamine acyltransferase, EC 2.3.1.191
   (R)-3-Hydroxytetradecanoyl-[acyl-carrier protein] + UDP-3-O-(3-hydroxytetradecanoyl)-D-glucosamine → Acyl carrier protein + H+ + UDP-2,3-bis(3-hydroxytetradecanoyl)glucosamine  (cytosol)
   Genes: WP_008764416.1

9. Lipid A disaccaride synthase, EC 2.4.1.182
   2,3-Bis(3-hydroxytetradecanoyl)-beta-D-glucosaminyl 1-phosphate + UDP-2,3-bis(3-hydroxytetradecanoyl)glucosamine → H+ + Lipid A Disaccharide + UDP  (cytosol)
   Genes: WP_008764238.1

10. Tetraacyldisaccharide 4'kinase, EC 2.7.1.130
   ATP + Lipid A Disaccharide → ADP + H+ + 2,3,2'3'-Tetrakis(beta-hydroxymyristoyl)-D-glucosaminyl-1,6-beta-D-glucosamine 1,4'-bisphosphate  (cytosol)
   Genes: WP_008765467.1

11. UDP-sugar hydrolase, EC 3.6.1.54
   H2O + UDP-2,3-bis(3-hydroxytetradecanoyl)glucosamine → 2 H+ + 2,3-Bis(3-hydroxytetradecanoyl)-beta-D-glucosaminyl 1-phosphate + UMP  (cytosol)
   Genes: WP_008767009.1

Genes: WP_008761419.1, WP_008767822.1, WP_008767850.1, WP_008759991.1, WP_008764238.1, WP_008765419.1, WP_008765467.1, WP_008764416.1, WP_004291965.1, WP_008762937.1, WP_008764415.1, WP_008759880.1, WP_008767009.1

Subsystem: Lipopolysaccharide Biosynthesis / Recycling